# Metabolic pathways - Proteiniphilum propionicum (part 2 of 3)
KEGG pathway proj01100
Organism: Proteiniphilum propionicum (Prokaryotes > Bacteria > Bacteroidota > Proteiniphilum)
Genes are placed on KEGG's reference pathway by orthology. The organism may not use every step.
Only part of this genome's gene assignments is listed here.

KDO2-lipid A biosynthesis, Raetz pathway, LpxL-LpxM type (module M00060, partly present):
(6) Lipid A disaccharide <=> 2,3,2'3'-Tetrakis(3-hydroxytetradecanoyl)-D-glucosaminyl-1,6-beta-D-glucosamine 1,4'-bisphosphate. ATP + Lipid A disaccharide <=> ADP + 2,3,2'3'-Tetrakis(3-hydroxytetradecanoyl)-D-glucosaminyl-1,6-beta-D-glucosamine 1,4'-bisphosphate (R04657, EC 2.7.1.130). Catalysed by tetraacyldisaccharide 4'-kinase: lpxK (KDN43_01315).
(7) 2,3,2'3'-Tetrakis(3-hydroxytetradecanoyl)-D-glucosaminyl-1,6-beta-D-glucosamine 1,4'-bisphosphate <=> 3-Deoxy-D-manno-octulosonyl-lipid IV(A). 2,3,2'3'-Tetrakis(3-hydroxytetradecanoyl)-D-glucosaminyl-1,6-beta-D-glucosamine 1,4'-bisphosphate + CMP-3-deoxy-D-manno-octulosonate <=> 3-Deoxy-D-manno-octulosonyl-lipid IV(A) + CMP (R04658, EC 2.4.99.12). Catalysed by 3-deoxy-D-manno-octulosonic-acid transferase: KDN43_07295.
(8) 3-Deoxy-D-manno-octulosonyl-lipid IV(A) <=> KDO2-lipid IVA. 3-Deoxy-D-manno-octulosonyl-lipid IV(A) + CMP-3-deoxy-D-manno-octulosonate <=> KDO2-lipid IVA + CMP (R05074, EC 2.4.99.13). Catalysed by 3-deoxy-D-manno-octulosonic-acid transferase: KDN43_07295.
(9) KDO2-lipid IVA <=> Lauroyl-KDO2-lipid IV(A). Reaction R05146.
(10) Lauroyl-KDO2-lipid IV(A) <=> KDO2-lipid A. Reaction R05075.

Methionine biosynthesis, aspartate => homoserine => methionine (module M00017, partly present):
(1) L-Aspartate <=> 4-Phospho-L-aspartate. ATP + L-Aspartate <=> ADP + 4-Phospho-L-aspartate (R00480, EC 2.7.2.4). Catalysed by bifunctional aspartokinase / homoserine dehydrogenase 1: thrA (KDN43_03485).
(2) 4-Phospho-L-aspartate <=> L-Aspartate 4-semialdehyde. Reaction R02291.
(3) L-Aspartate 4-semialdehyde <=> L-Homoserine. L-Homoserine + NAD+ <=> L-Aspartate 4-semialdehyde + NADH + H+ (R01773, EC 1.1.1.3). Catalysed by bifunctional aspartokinase / homoserine dehydrogenase 1: thrA. Alternatively: L-Homoserine + NADP+ <=> L-Aspartate 4-semialdehyde + NADPH + H+ (R01775, EC 1.1.1.3). Catalysed by bifunctional aspartokinase / homoserine dehydrogenase 1: thrA.
(4) L-Homoserine <=> O-Succinyl-L-homoserine. Succinyl-CoA + L-Homoserine <=> CoA + O-Succinyl-L-homoserine (R01777, EC 2.3.1.46). Catalysed by homoserine O-succinyltransferase/O-acetyltransferase: metA (KDN43_14015).
(5) O-Succinyl-L-homoserine <=> L-Cystathionine. Reaction R03260.
(6) From the product of step 3: L-Homoserine <=> O-Phospho-L-homoserine. Reaction R01771.
(7) O-Phospho-L-homoserine <=> L-Cystathionine. Reaction R13363.
(8) L-Cystathionine <=> L-Homocysteine. L-Cystathionine + H2O <=> L-Homocysteine + Ammonia + Pyruvate (R01286, EC 4.4.1.13). Catalysed by cysteine-S-conjugate beta-lyase: KDN43_10115.
(9) L-Homocysteine <=> L-Methionine. 5-Methyltetrahydrofolate + L-Homocysteine <=> Tetrahydrofolate + L-Methionine (R00946, EC 2.1.1.13). Catalysed by 5-methyltetrahydrofolate--homocysteine methyltransferase: metH (KDN43_01275). Alternatively: 5-Methyltetrahydropteroyltri-L-glutamate + L-Homocysteine <=> Tetrahydropteroyltri-L-glutamate + L-Methionine (R04405, EC 2.1.1.14). Catalysed by 5-methyltetrahydropteroyltriglutamate--homocysteine methyltransferase: metE (KDN43_12600).

Deoxyribonucleotide biosynthesis, ADP/GDP/CDP/UDP => dATP/dGTP/dCTP/dUTP (module M00053, partly present):
(1) ADP <=> dADP. Reaction R02017.
(2) dADP <=> dATP. ATP + dADP <=> ADP + dATP (R01137, EC 2.7.4.6). Catalysed by nucleoside-diphosphate kinase: ndk.
(3) New starting compound: GDP <=> dGDP. Reaction R02019.
(4) dGDP <=> dGTP. ATP + dGDP <=> ADP + dGTP (R01857, EC 2.7.4.6). Catalysed by nucleoside-diphosphate kinase: ndk.
(5) New starting compound: CDP <=> dCDP. Reaction R02024.
(6) dCDP <=> dCTP. ATP + dCDP <=> ADP + dCTP (R02326, EC 2.7.4.6). Catalysed by nucleoside-diphosphate kinase: ndk.
(7) New starting compound: UDP <=> dUDP. Reaction R02018.
(8) dUDP <=> dUTP. ATP + dUDP <=> ADP + dUTP (R02331, EC 2.7.4.6). Catalysed by nucleoside-diphosphate kinase: ndk.

NAD biosynthesis, aspartate => quinolinate => NAD (module M00115, partly present):
(1) L-Aspartate <=> Iminoaspartate. L-Aspartate + Oxygen <=> Iminoaspartate + Hydrogen peroxide (R00481, EC 1.4.3.16). Catalysed by L-aspartate oxidase: nadB (KDN43_06045).
(2) Iminoaspartate <=> Quinolinate. Quinolinate + 2 H2O + Orthophosphate <=> Iminoaspartate + Glycerone phosphate (R04292, EC 2.5.1.72). Catalysed by quinolinate synthase: nadA (KDN43_03640).
(3) Quinolinate <=> Nicotinate D-ribonucleotide. Nicotinate D-ribonucleotide + Diphosphate + CO2 <=> Quinolinate + 5-Phospho-alpha-D-ribose 1-diphosphate (R03348, EC 2.4.2.19). Catalysed by nicotinate-nucleotide pyrophosphorylase (carboxylating): nadC (KDN43_06985).
(4) Nicotinate D-ribonucleotide <=> Deamino-NAD+. Reaction R03005.
(5) Deamino-NAD+ <=> NAD+. ATP + Deamino-NAD+ + Ammonia <=> AMP + Diphosphate + NAD+ (R00189, EC 6.3.1.5). Catalysed by NAD+ synthase: nadE (KDN43_05560).

Adenine ribonucleotide degradation, AMP => Urate (module M00958, partly present):
(1) AMP <=> IMP. Reaction R00181.
(2) IMP <=> Inosine. IMP + H2O <=> Inosine + Orthophosphate (R01126, EC 3.1.3.5). Catalysed by 5'/3'-nucleotidase: surE (KDN43_02840).
(3) From the substrate of step 1: AMP <=> Adenosine. AMP + H2O <=> Adenosine + Orthophosphate (R00183, EC 3.1.3.5). Catalysed by 5'/3'-nucleotidase: surE.
(4) Adenosine <=> Inosine. Adenosine + H2O <=> Inosine + Ammonia (R01560, EC 3.5.4.4). Catalysed by purine-nucleoside/S-methyl-5'-thioadenosine phosphorylase / adenosine deaminase: pgeF (KDN43_06420).
(5) Inosine <=> Hypoxanthine. Inosine + Orthophosphate <=> Hypoxanthine + alpha-D-Ribose 1-phosphate (R01863, EC 2.4.2.1). Catalysed by purine-nucleoside/S-methyl-5'-thioadenosine phosphorylase / adenosine deaminase: pgeF.
(6) Hypoxanthine <=> Xanthine. Reaction R01768 or R01769.
(7) Xanthine <=> Urate. Reaction R02103 or R02107.

Pyrimidine ribonucleotide biosynthesis, UMP => UDP/UTP,CDP/CTP (module M00052, partly present):
(1) UMP <=> UDP. ATP + UMP <=> ADP + UDP (R00158, EC 2.7.4.22). Catalysed by uridylate kinase: KDN43_16180.
(2) UDP <=> UTP. ATP + UDP <=> ADP + UTP (R00156, EC 2.7.4.6). Catalysed by nucleoside-diphosphate kinase: ndk.
(3) UTP <=> CTP. Reaction R00571 or R00573.
(4) CTP <=> CDP. ATP + CDP <=> ADP + CTP (R00570, EC 2.7.4.6). Catalysed by nucleoside-diphosphate kinase: ndk.

Pantothenate biosynthesis, valine/L-aspartate => pantothenate (module M00119, partly present):
(1) L-Valine <=> 3-Methyl-2-oxobutanoic acid. Reaction R01214 (KDN43_04010), as in step 5 of module M00019.
(2) 3-Methyl-2-oxobutanoic acid <=> 2-Dehydropantoate. 5,10-Methylenetetrahydrofolate + 3-Methyl-2-oxobutanoic acid + H2O <=> Tetrahydrofolate + 2-Dehydropantoate (R01226, EC 2.1.2.11). Catalysed by 3-methyl-2-oxobutanoate hydroxymethyltransferase: panB (KDN43_12870).
(3) 2-Dehydropantoate <=> (R)-Pantoate. Reaction R02472.
(4) New starting compound: L-Aspartate <=> beta-Alanine. Reaction R00489.
(5) (R)-Pantoate + beta-Alanine <=> Pantothenate. ATP + (R)-Pantoate + beta-Alanine <=> AMP + Diphosphate + Pantothenate (R02473, EC 6.3.2.1). Catalysed by pantoate--beta-alanine ligase: panC (KDN43_07410).

Galactose degradation, Leloir pathway, galactose => alpha-D-glucose-1P (module M00632, partly present):
(1) D-Galactose <=> alpha-D-Galactose (R10619, EC 5.1.3.3). Catalysed by aldose 1-epimerase: KDN43_13220.
(2) alpha-D-Galactose <=> alpha-D-Galactose 1-phosphate. ATP + alpha-D-Galactose <=> ADP + alpha-D-Galactose 1-phosphate (R01092, EC 2.7.1.6). Catalysed by galactokinase: galK (KDN43_13210).
(3) alpha-D-Galactose 1-phosphate + UDP-glucose <=> UDP-alpha-D-galactose + D-Glucose 1-phosphate. Reaction R00955.
(4) UDP-alpha-D-galactose <=> UDP-glucose. UDP-glucose <=> UDP-alpha-D-galactose (R00291, EC 5.1.3.2). Catalysed by UDP-glucose 4-epimerase: galE (KDN43_14100).

Serine biosynthesis, glycerate-3P => serine (module M00020, partly present):
(1) 3-Phospho-D-glycerate <=> 3-Phosphonooxypyruvate. Reaction R01513.
(2) 3-Phosphonooxypyruvate <=> O-Phospho-L-serine. O-Phospho-L-serine + 2-Oxoglutarate <=> 3-Phosphonooxypyruvate + L-Glutamate (R04173, EC 2.6.1.52). Catalysed by phosphoserine aminotransferase: serC (KDN43_00070).
(3) O-Phospho-L-serine <=> L-Serine. O-Phospho-L-serine + H2O <=> L-Serine + Orthophosphate (R00582, EC 3.1.3.3). Catalysed by phosphoserine phosphatase: serB (KDN43_15845).

Propanoyl-CoA metabolism, propanoyl-CoA => succinyl-CoA (module M00741, partly present):
(1) Propanoyl-CoA <=> (S)-Methylmalonyl-CoA. Reaction R01859.
(2) (S)-Methylmalonyl-CoA <=> (R)-Methylmalonyl-CoA. (R)-Methylmalonyl-CoA <=> (S)-Methylmalonyl-CoA (R02765, EC 5.1.99.1). Catalysed by methylmalonyl-CoA/ethylmalonyl-CoA epimerase: mce (KDN43_08740).
(3) (R)-Methylmalonyl-CoA <=> Succinyl-CoA (R00833, EC 5.4.99.2). Catalysed by methylmalonyl-CoA mutase: scpA (KDN43_09880).

Arginine biosynthesis, ornithine => arginine (module M00844, partly present):
(1) Carbamoyl phosphate + L-Ornithine <=> L-Citrulline. Reaction R01398.
(2) L-Citrulline + L-Aspartate <=> N-(L-Arginino)succinate. ATP + L-Citrulline + L-Aspartate <=> AMP + Diphosphate + N-(L-Arginino)succinate (R01954, EC 6.3.4.5). Catalysed by argininosuccinate synthase: argG (KDN43_01060).
(3) N-(L-Arginino)succinate <=> L-Arginine + Fumarate. N-(L-Arginino)succinate <=> Fumarate + L-Arginine (R01086, EC 4.3.2.1). Catalysed by argininosuccinate lyase: argH (KDN43_01090).

Guanine ribonucleotide degradation, GMP => Urate (module M00959, partly present):
(1) GMP <=> Guanosine. GMP + H2O <=> Guanosine + Orthophosphate (R01227, EC 3.1.3.5). Catalysed by 5'/3'-nucleotidase: surE.
(2) Guanosine <=> Guanine. Guanosine + Orthophosphate <=> Guanine + alpha-D-Ribose 1-phosphate (R02147, EC 2.4.2.1). Catalysed by purine-nucleoside/S-methyl-5'-thioadenosine phosphorylase / adenosine deaminase: pgeF.
(3) Guanine <=> Xanthine. Reaction R01676.
(4) Xanthine <=> Urate. Reaction R02103 or R02107.

Further reactions:
Malonyl-CoA + Acyl-carrier protein <=> Malonyl-[acyl-carrier protein]. Malonyl-CoA + Acyl-carrier protein <=> CoA + Malonyl-[acyl-carrier protein] (R01626, EC 2.3.1.39). Catalysed by [acyl-carrier-protein] S-malonyltransferase: fabD (KDN43_10035).
Pyruvate <=> Phosphoenolpyruvate. ATP + Pyruvate + Orthophosphate <=> AMP + Phosphoenolpyruvate + Diphosphate (R00206, EC 2.7.9.1). Catalysed by pyruvate, orthophosphate dikinase: ppdK (KDN43_06575).
(2S)-Ethylmalonyl-CoA <=> (2R)-Ethylmalonyl-CoA (R09979, EC 5.1.99.1). Catalysed by methylmalonyl-CoA/ethylmalonyl-CoA epimerase: mce.
2-Oxoglutarate <=> L-Glutamate. L-Glutamate + NADP+ + H2O <=> 2-Oxoglutarate + Ammonia + NADPH + H+ (R00248, EC 1.4.1.13). Catalysed by glutamate synthase (NADPH) small chain: gltA (KDN43_13070).
7,8-Dihydroneopterin <=> 6-(Hydroxymethyl)-7,8-dihydropterin. 7,8-Dihydroneopterin <=> Glycolaldehyde + 6-(Hydroxymethyl)-7,8-dihydropterin (R03504, EC 4.1.2.25). Catalysed by 7,8-dihydroneopterin aldolase/epimerase/oxygenase: folB (KDN43_01195).
6-(Hydroxymethyl)-7,8-dihydropterin <=> 6-Hydroxymethyl-7,8-dihydropterin diphosphate. ATP + 6-(Hydroxymethyl)-7,8-dihydropterin <=> AMP + 6-Hydroxymethyl-7,8-dihydropterin diphosphate (R03503, EC 2.7.6.3). Catalysed by 2-amino-4-hydroxy-6-hydroxymethyldihydropteridine diphosphokinase: folK (KDN43_12710).
6-(Hydroxymethyl)-7,8-dihydropterin <=> Dihydropteroate. 6-(Hydroxymethyl)-7,8-dihydropterin + 4-Aminobenzoate <=> Dihydropteroate + H2O (R03066, EC 2.5.1.15). Catalysed by dihydropteroate synthase: folP (KDN43_06050).
6-Hydroxymethyl-7,8-dihydropterin diphosphate <=> Dihydropteroate. 6-Hydroxymethyl-7,8-dihydropterin diphosphate + 4-Aminobenzoate <=> Diphosphate + Dihydropteroate (R03067, EC 2.5.1.15). Catalysed by dihydropteroate synthase: folP.
L-Methionine <=> S-Adenosyl-L-methionine. Orthophosphate + Diphosphate + S-Adenosyl-L-methionine <=> ATP + L-Methionine + H2O (R00177, EC 2.5.1.6). Catalysed by S-adenosylmethionine synthetase: metK (KDN43_01000).
5'-Methylthioadenosine <=> S-Methyl-5-thio-D-ribose 1-phosphate. 5'-Methylthioadenosine + Orthophosphate <=> Adenine + S-Methyl-5-thio-D-ribose 1-phosphate (R01402, EC 2.4.2.28). Catalysed by purine-nucleoside/S-methyl-5'-thioadenosine phosphorylase / adenosine deaminase: pgeF.
5-Phosphoribosylamine <=> 5'-Phosphoribosylglycinamide. ATP + 5-Phosphoribosylamine + Glycine <=> ADP + Orthophosphate + 5'-Phosphoribosylglycinamide (R04144, EC 6.3.4.13). Catalysed by phosphoribosylamine---glycine ligase: purD (KDN43_02860).
5'-Phosphoribosyl-N-formylglycinamide <=> 2-(Formamido)-N1-(5'-phosphoribosyl)acetamidine. ATP + 5'-Phosphoribosyl-N-formylglycinamide + L-Glutamine + H2O <=> ADP + Orthophosphate + 2-(Formamido)-N1-(5'-phosphoribosyl)acetamidine + L-Glutamate (R04463, EC 6.3.5.3). Catalysed by phosphoribosylformylglycinamidine synthase: purL (KDN43_01855).
5-Carboxyamino-1-(5-phospho-D-ribosyl)imidazole <=> 1-(5-Phospho-D-ribosyl)-5-amino-4-imidazolecarboxylate (R07405, EC 5.4.99.18). Catalysed by 5-(carboxyamino)imidazole ribonucleotide mutase: purE (KDN43_13875).
1-(5'-Phosphoribosyl)-5-amino-4-(N-succinocarboxamide)-imidazole <=> 1-(5'-Phosphoribosyl)-5-amino-4-imidazolecarboxamide. 1-(5'-Phosphoribosyl)-5-amino-4-(N-succinocarboxamide)-imidazole <=> Fumarate + 1-(5'-Phosphoribosyl)-5-amino-4-imidazolecarboxamide (R04559, EC 4.3.2.2). Catalysed by adenylosuccinate lyase: purB.
1-(5'-Phosphoribosyl)-5-amino-4-imidazolecarboxamide <=> 1-(5'-Phosphoribosyl)-5-formamido-4-imidazolecarboxamide. 10-Formyltetrahydrofolate + 1-(5'-Phosphoribosyl)-5-amino-4-imidazolecarboxamide <=> Tetrahydrofolate + 1-(5'-Phosphoribosyl)-5-formamido-4-imidazolecarboxamide (R04560, EC 2.1.2.3). Catalysed by phosphoribosylaminoimidazolecarboxamide formyltransferase / IMP cyclohydrolase: purH (KDN43_09810).
1-(5'-Phosphoribosyl)-5-formamido-4-imidazolecarboxamide <=> IMP. IMP + H2O <=> 1-(5'-Phosphoribosyl)-5-formamido-4-imidazolecarboxamide (R01127, EC 3.5.4.10). Catalysed by phosphoribosylaminoimidazolecarboxamide formyltransferase / IMP cyclohydrolase: purH.
Isopentenyl diphosphate <=> Dimethylallyl diphosphate (R01123, EC 5.3.3.2). Catalysed by isopentenyl-diphosphate Delta-isomerase: idi (KDN43_12950).
Isochorismate <=> 2-Succinyl-5-enolpyruvyl-6-hydroxy-3-cyclohexene-1-carboxylate. Isochorismate + 2-Oxoglutarate <=> 2-Succinyl-5-enolpyruvyl-6-hydroxy-3-cyclohexene-1-carboxylate + CO2 (R08165, EC 2.2.1.9). Catalysed by 2-succinyl-5-enolpyruvyl-6-hydroxy-3-cyclohexene-1-carboxylate synthase: menD (KDN43_07355).
(1R,6R)-6-Hydroxy-2-succinylcyclohexa-2,4-diene-1-carboxylate <=> 2-Succinylbenzoate. 2-Succinylbenzoate + H2O <=> (1R,6R)-6-Hydroxy-2-succinylcyclohexa-2,4-diene-1-carboxylate (R04031, EC 4.2.1.113). Catalysed by o-succinylbenzoate synthase: KDN43_07345.
2-Succinylbenzoyl-CoA <=> 1,4-Dihydroxy-2-naphthoyl-CoA. 2-Succinylbenzoyl-CoA <=> 1,4-Dihydroxy-2-naphthoyl-CoA + H2O (R07263, EC 4.1.3.36). Catalysed by naphthoate synthase: menB (KDN43_07350).
Hydroxymethylbilane <=> Uroporphyrinogen III. Hydroxymethylbilane <=> Uroporphyrinogen III + H2O (R03165, EC 4.2.1.75). Catalysed by uroporphyrinogen-III synthase: KDN43_00985.
Malonyl-[acp] methyl ester <=> 3-Ketoglutaryl-[acp] methyl ester. Malonyl-[acp] methyl ester + Malonyl-[acyl-carrier protein] <=> 3-Ketoglutaryl-[acp] methyl ester + CO2 + Acyl-carrier protein (R10115, EC 2.3.1.179). Catalysed by 3-oxoacyl-[acyl-carrier-protein] synthase II: fabF.
3-Ketoglutaryl-[acp] methyl ester <=> 3-Hydroxyglutaryl-[acp] methyl ester. 3-Ketoglutaryl-[acp] methyl ester + NADPH + H+ <=> 3-Hydroxyglutaryl-[acp] methyl ester + NADP+ (R10116, EC 1.1.1.100). Catalysed by 3-oxoacyl-[acyl-carrier protein] reductase: fabG.
Glutaryl-[acp] methyl ester <=> 3-Ketopimeloyl-[acp] methyl ester. Glutaryl-[acp] methyl ester + Malonyl-[acyl-carrier protein] <=> 3-Ketopimeloyl-[acp] methyl ester + CO2 + Acyl-carrier protein (R10119, EC 2.3.1.179). Catalysed by 3-oxoacyl-[acyl-carrier-protein] synthase II: fabF.
3-Ketopimeloyl-[acp] methyl ester <=> 3-Hydroxypimeloyl-[acp] methyl ester. 3-Ketopimeloyl-[acp] methyl ester + NADPH + H+ <=> 3-Hydroxypimeloyl-[acp] methyl ester + NADP+ (R10120, EC 1.1.1.100). Catalysed by 3-oxoacyl-[acyl-carrier protein] reductase: fabG.
2,5-Diamino-6-(5-phospho-D-ribosylamino)pyrimidin-4(3H)-one <=> 5-Amino-6-(5'-phosphoribosylamino)uracil. 2,5-Diamino-6-(5-phospho-D-ribosylamino)pyrimidin-4(3H)-one + H2O <=> 5-Amino-6-(5'-phosphoribosylamino)uracil + Ammonia (R03459, EC 3.5.4.26). Catalysed by diaminohydroxyphosphoribosylaminopyrimidine deaminase / 5-amino-6-(5-phosphoribosylamino)uracil reductase: ribD (KDN43_04450).
5-Amino-6-(5'-phosphoribosylamino)uracil <=> 5-Amino-6-(5'-phospho-D-ribitylamino)uracil. 5-Amino-6-(5'-phospho-D-ribitylamino)uracil + NADP+ <=> 5-Amino-6-(5'-phosphoribosylamino)uracil + NADPH + H+ (R03458, EC 1.1.1.193). Catalysed by diaminohydroxyphosphoribosylaminopyrimidine deaminase / 5-amino-6-(5-phosphoribosylamino)uracil reductase: ribD.
Riboflavin <=> FMN. ATP + Riboflavin <=> ADP + FMN (R00549, EC 2.7.1.26). Catalysed by riboflavin kinase / FMN adenylyltransferase: KDN43_06445.
FMN <=> FAD. ATP + FMN <=> Diphosphate + FAD (R00161, EC 2.7.7.2). Catalysed by riboflavin kinase / FMN adenylyltransferase: KDN43_06445.
L-Tyrosine <=> Iminoglycine. L-Tyrosine + S-Adenosyl-L-methionine + Reduced acceptor <=> Iminoglycine + 4-Cresol + 5'-Deoxyadenosine + L-Methionine + Acceptor (R10246, EC 4.1.99.19). Catalysed by 2-iminoacetate synthase: hydG (KDN43_02020).
Thiamin monophosphate <=> Thiamin diphosphate. ATP + Thiamin monophosphate <=> ADP + Thiamin diphosphate (R00617, EC 2.7.4.16). Catalysed by thiamine-monophosphate kinase: thiL (KDN43_01325).
Demethylmenaquinol <=> Menaquinol. Demethylmenaquinol + S-Adenosyl-L-methionine <=> Menaquinol + S-Adenosyl-L-homocysteine (R09736, EC 2.1.1.163). Catalysed by demethylmenaquinone methyltransferase / 2-methoxy-6-polyprenyl-1,4-benzoquinol methylase: ubiE (KDN43_07050).
2-Methoxy-6-all-trans-polyprenyl-1,4-benzoquinol <=> 5-Methoxy-2-methyl-3-(all-trans-polyprenyl)benzene-1,4-diol. S-Adenosyl-L-methionine + 2-Methoxy-6-all-trans-polyprenyl-1,4-benzoquinol <=> S-Adenosyl-L-homocysteine + 5-Methoxy-2-methyl-3-(all-trans-polyprenyl)benzene-1,4-diol (R09737, EC 2.1.1.201). Catalysed by demethylmenaquinone methyltransferase / 2-methoxy-6-polyprenyl-1,4-benzoquinol methylase: ubiE.
(2S,4S)-4-Hydroxy-2,3,4,5-tetrahydrodipicolinate <=> 2,3,4,5-Tetrahydrodipicolinate. 2,3,4,5-Tetrahydrodipicolinate + NAD+ + H2O <=> (2S,4S)-4-Hydroxy-2,3,4,5-tetrahydrodipicolinate + NADH + H+ (R04198, EC 1.17.1.8). Catalysed by 4-hydroxy-tetrahydrodipicolinate reductase: dapB (KDN43_07335).
(2S,4S)-4-Hydroxy-2,3,4,5-tetrahydrodipicolinate <=> 2,3,4,5-Tetrahydrodipicolinate. 2,3,4,5-Tetrahydrodipicolinate + NADP+ + H2O <=> (2S,4S)-4-Hydroxy-2,3,4,5-tetrahydrodipicolinate + NADPH + H+ (R04199, EC 1.17.1.8). Catalysed by 4-hydroxy-tetrahydrodipicolinate reductase: dapB.
N-Succinyl-2-L-amino-6-oxoheptanedioate <=> N-Succinyl-LL-2,6-diaminoheptanedioate. N-Succinyl-LL-2,6-diaminoheptanedioate + 2-Oxoglutarate <=> N-Succinyl-2-L-amino-6-oxoheptanedioate + L-Glutamate (R04475, EC 2.6.1.17). Catalysed by acetylornithine/N-succinyldiaminopimelate aminotransferase: KDN43_01070.
Cob(II)yrinate a,c diamide <=> Adenosyl cobyrinate a,c diamide. 2 ATP + 2 Cob(II)yrinate a,c diamide + [Reduced NADPH---hemoprotein reductase] <=> 2 Triphosphate + 2 Adenosyl cobyrinate a,c diamide + [Oxidized NADPH---hemoprotein reductase] (R12184, EC 2.5.1.17). Catalysed by cob(I)alamin adenosyltransferase: cobO (KDN43_07775).
L-Leucine <=> 4-Methyl-2-oxopentanoate. L-Leucine + 2-Oxoglutarate <=> 4-Methyl-2-oxopentanoate + L-Glutamate (R01090, EC 2.6.1.42). Catalysed by branched-chain amino acid aminotransferase: KDN43_04010.
Oxaloacetate <=> Phosphoenolpyruvate. ATP + Oxaloacetate <=> ADP + Phosphoenolpyruvate + CO2 (R00341, EC 4.1.1.49). Catalysed by phosphoenolpyruvate carboxykinase (ATP): pckA (KDN43_04180).
D-Glyceraldehyde 3-phosphate + Pyruvate <=> 1-Deoxy-D-xylulose 5-phosphate. Pyruvate + D-Glyceraldehyde 3-phosphate <=> 1-Deoxy-D-xylulose 5-phosphate + CO2 (R05636, EC 2.2.1.7). Catalysed by 1-deoxy-D-xylulose-5-phosphate synthase: dxs (KDN43_13280).
2-Phospho-4-(cytidine 5'-diphospho)-2-C-methyl-D-erythritol <=> 2-C-Methyl-D-erythritol 2,4-cyclodiphosphate. 2-Phospho-4-(cytidine 5'-diphospho)-2-C-methyl-D-erythritol <=> 2-C-Methyl-D-erythritol 2,4-cyclodiphosphate + CMP (R05637, EC 4.6.1.12). Catalysed by 2-C-methyl-D-erythritol 2,4-cyclodiphosphate synthase: KDN43_04285.
Coenzyme M 7-mercaptoheptanoylthreonine-phosphate heterodisulfide <=> Coenzyme B + Coenzyme M. Coenzyme B + Coenzyme M + 2 Oxidized ferredoxin <=> Coenzyme M 7-mercaptoheptanoylthreonine-phosphate heterodisulfide + 2 Reduced ferredoxin + 2 H+ (R11931, EC 1.8.7.3). Catalysed by heterodisulfide reductase subunit A2: KDN43_11965.
Coenzyme M 7-mercaptoheptanoylthreonine-phosphate heterodisulfide <=> Coenzyme B + Coenzyme M. Coenzyme B + Coenzyme M + 2 Coenzyme F420 + 2 Reduced ferredoxin + 2 H+ <=> Coenzyme M 7-mercaptoheptanoylthreonine-phosphate heterodisulfide + 2 Reduced coenzyme F420 + 2 Oxidized ferredoxin (R11928, EC 1.8.98.4). Catalysed by heterodisulfide reductase subunit A2: KDN43_11965.
Coenzyme M 7-mercaptoheptanoylthreonine-phosphate heterodisulfide <=> Coenzyme B + Coenzyme M. Coenzyme B + Coenzyme M + 2 Reduced ferredoxin + 2 H+ <=> Coenzyme M 7-mercaptoheptanoylthreonine-phosphate heterodisulfide + 2 Oxidized ferredoxin + 2 Hydrogen (R11943, EC 1.8.98.5). Catalysed by heterodisulfide reductase subunit A2: KDN43_11965.
Coenzyme M 7-mercaptoheptanoylthreonine-phosphate heterodisulfide <=> Coenzyme B + Coenzyme M. Coenzyme B + Coenzyme M + 2 Reduced ferredoxin + 2 CO2 + 2 H+ <=> Coenzyme M 7-mercaptoheptanoylthreonine-phosphate heterodisulfide + 2 Oxidized ferredoxin + 2 Formate (R11944, EC 1.8.98.6). Catalysed by heterodisulfide reductase subunit A2: KDN43_11965.
N-Acetyl-L-glutamate <=> N-Acetyl-L-glutamate 5-phosphate. ATP + N-Acetyl-L-glutamate <=> ADP + N-Acetyl-L-glutamate 5-phosphate (R02649, EC 2.7.2.8). Catalysed by acetylglutamate kinase: argB (KDN43_01080).
N-Acetyl-L-glutamate 5-semialdehyde <=> N-Acetylornithine. N-Acetylornithine + 2-Oxoglutarate <=> N-Acetyl-L-glutamate 5-semialdehyde + L-Glutamate (R02283, EC 2.6.1.11). Catalysed by acetylornithine/N-succinyldiaminopimelate aminotransferase: KDN43_01070.
Indoleglycerol phosphate <=> Indole. Indoleglycerol phosphate <=> Indole + D-Glyceraldehyde 3-phosphate (R02340, EC 4.2.1.20). Catalysed by tryptophan synthase beta chain: trpB (KDN43_03025).
D-4'-Phosphopantothenate <=> (R)-4'-Phosphopantothenoyl-L-cysteine. CTP + D-4'-Phosphopantothenate + L-Cysteine <=> CMP + Diphosphate + (R)-4'-Phosphopantothenoyl-L-cysteine (R04231, EC 6.3.2.5). Catalysed by phosphopantothenoylcysteine decarboxylase / phosphopantothenate---cysteine ligase: coaBC (KDN43_14310).
(R)-4'-Phosphopantothenoyl-L-cysteine <=> Pantetheine 4'-phosphate. (R)-4'-Phosphopantothenoyl-L-cysteine <=> Pantetheine 4'-phosphate + CO2 (R03269, EC 4.1.1.36). Catalysed by phosphopantothenoylcysteine decarboxylase / phosphopantothenate---cysteine ligase: coaBC.
Pantetheine 4'-phosphate <=> Dephospho-CoA. ATP + Pantetheine 4'-phosphate <=> Diphosphate + Dephospho-CoA (R03035, EC 2.7.7.3). Catalysed by pantetheine-phosphate adenylyltransferase: coaD (KDN43_03185).
2-Dehydro-3-deoxy-D-arabino-heptonate 7-phosphate <=> 3-Dehydroquinate. 2-Dehydro-3-deoxy-D-arabino-heptonate 7-phosphate <=> 3-Dehydroquinate + Orthophosphate (R03083, EC 4.2.3.4). Catalysed by 3-dehydroquinate synthase: aroB (KDN43_07655).
3-Dehydroquinate <=> 3-Dehydroshikimate. 3-Dehydroquinate <=> 3-Dehydroshikimate + H2O (R03084, EC 4.2.1.10). Catalysed by 3-dehydroquinate dehydratase II: aroQ (KDN43_00345).
5-O-(1-Carboxyvinyl)-3-phosphoshikimate <=> Chorismate. 5-O-(1-Carboxyvinyl)-3-phosphoshikimate <=> Chorismate + Orthophosphate (R01714, EC 4.2.3.5). Catalysed by chorismate synthase: aroC (KDN43_10130).
Acetyl phosphate <=> Acetyl-CoA. Acetyl-CoA + Orthophosphate <=> CoA + Acetyl phosphate (R00230, EC 2.3.1.8). Catalysed by phosphate acetyltransferase: pta (KDN43_01100).
Acetate <=> Acetyl-CoA. ATP + Acetate + CoA <=> AMP + Diphosphate + Acetyl-CoA (R00235, EC 6.2.1.1). Catalysed by acetyl-CoA synthetase: KDN43_10040.
10-Formyltetrahydrofolate <=> 5,10-Methenyltetrahydrofolate. 5,10-Methenyltetrahydrofolate + H2O <=> 10-Formyltetrahydrofolate + H+ (R01655, EC 3.5.4.9). Catalysed by methylenetetrahydrofolate dehydrogenase (NADP+) / methenyltetrahydrofolate cyclohydrolase: folD (KDN43_08400).
5,10-Methenyltetrahydrofolate <=> 5,10-Methylenetetrahydrofolate. 5,10-Methylenetetrahydrofolate + NADP+ <=> 5,10-Methenyltetrahydrofolate + NADPH (R01220, EC 1.5.1.5). Catalysed by methylenetetrahydrofolate dehydrogenase (NADP+) / methenyltetrahydrofolate cyclohydrolase: folD.
4-Phospho-D-erythronate <=> 2-Oxo-3-hydroxy-4-phosphobutanoate. 4-Phospho-D-erythronate + NAD+ <=> 2-Oxo-3-hydroxy-4-phosphobutanoate + NADH + H+ (R04210, EC 1.1.1.290). Catalysed by erythronate-4-phosphate dehydrogenase: pdxB (KDN43_13075).
2-Oxo-3-hydroxy-4-phosphobutanoate <=> O-Phospho-4-hydroxy-L-threonine. O-Phospho-4-hydroxy-L-threonine + 2-Oxoglutarate <=> 2-Oxo-3-hydroxy-4-phosphobutanoate + L-Glutamate (R05085, EC 2.6.1.52). Catalysed by phosphoserine aminotransferase: serC.
Pyridoxine phosphate <=> Pyridoxal phosphate. Pyridoxine phosphate + Oxygen <=> Hydrogen peroxide + Pyridoxal phosphate (R00278, EC 1.4.3.5). Catalysed by pyridoxamine 5'-phosphate oxidase: pdxH (KDN43_15560).
2-Dehydro-3-deoxy-D-gluconate <=> 2-Dehydro-3-deoxy-6-phospho-D-gluconate. ATP + 2-Dehydro-3-deoxy-D-gluconate <=> ADP + 2-Dehydro-3-deoxy-6-phospho-D-gluconate (R01541, EC 2.7.1.45). Catalysed by 2-dehydro-3-deoxygluconokinase: KDN43_04090.
Thiamin monophosphate <=> Thiamine. Thiamin monophosphate + H2O <=> Thiamine + Orthophosphate (R02135, EC 3.1.3.100). Catalysed by ribosome biogenesis GTPase / thiamine phosphate phosphatase: rsgA (KDN43_16170).
Carbamoyl phosphate <=> N-Carbamoyl-L-aspartate. Carbamoyl phosphate + L-Aspartate <=> Orthophosphate + N-Carbamoyl-L-aspartate (R01397, EC 2.1.3.2). Catalysed by aspartate carbamoyltransferase catalytic subunit: pyrB (KDN43_14005).
(S)-Dihydroorotate <=> Orotate. (S)-Dihydroorotate + Fumarate <=> Orotate + Succinate (R01867, EC 1.3.98.1). Catalysed by dihydroorotate dehydrogenase (fumarate): KDN43_02330.
(S)-Dihydroorotate <=> Orotate. (S)-Dihydroorotate + NAD+ <=> Orotate + H+ + NADH (R01869, EC 1.3.1.14). Catalysed by dihydroorotate dehydrogenase electron transfer subunit: KDN43_12840.
Orotidine 5'-phosphate <=> UMP. Orotidine 5'-phosphate <=> UMP + CO2 (R00965, EC 4.1.1.23). Catalysed by orotidine-5'-phosphate decarboxylase: pyrF (KDN43_12745).
Dethiobiotin <=> Biotin. Dethiobiotin + Sulfur donor + 2 S-Adenosyl-L-methionine + 2 e- + 2 H+ <=> Biotin + 2 L-Methionine + 2 5'-Deoxyadenosine (R01078, EC 2.8.1.6). Catalysed by biotin synthase: hydE (KDN43_02030).
(Gal)1 (GlcNAc)2 (S)1 <=> (Gal)1 (GlcNAc)1 (S)1. G13074 + H2O <=> G01391 + N-Acetyl-D-glucosamine (R07809, EC 3.2.1.52). Catalysed by hexosaminidase: KDN43_01415, KDN43_13480.
(Gal)1 (GlcNAc)2 (S)2 <=> (Gal)1 (GlcNAc)1 (S)1. G13073 + H2O <=> G01391 + N-Acetyl-D-glucosamine 6-sulfate (R07810, EC 3.2.1.52). Catalysed by hexosaminidase: KDN43_01415, KDN43_13480.
7,8-Dihydroneopterin 3'-triphosphate <=> 6-Pyruvoyltetrahydropterin. 7,8-Dihydroneopterin 3'-triphosphate <=> 6-Pyruvoyltetrahydropterin + Triphosphate (R04286, EC 4.2.3.12). Catalysed by 6-pyruvoyltetrahydropterin/6-carboxytetrahydropterin synthase: KDN43_05175.
dUTP <=> dUMP. dUTP + H2O <=> dUMP + Diphosphate (R02100, EC 3.6.1.23). Catalysed by dUTP diphosphatase: dut (KDN43_07180).
dTDP <=> dTTP. ATP + dTDP <=> ADP + dTTP (R02093, EC 2.7.4.6). Catalysed by nucleoside-diphosphate kinase: ndk.
UDP-N-acetyl-alpha-D-glucosamine <=> UDP-N-acetyl-3-(1-carboxyvinyl)-D-glucosamine. Phosphoenolpyruvate + UDP-N-acetyl-alpha-D-glucosamine <=> UDP-N-acetyl-3-(1-carboxyvinyl)-D-glucosamine + Orthophosphate (R00660, EC 2.5.1.7). Catalysed by UDP-N-acetylglucosamine 1-carboxyvinyltransferase: murA (KDN43_08785).
UDP-N-acetyl-3-(1-carboxyvinyl)-D-glucosamine <=> UDP-N-acetylmuramate. UDP-N-acetylmuramate + NAD+ <=> UDP-N-acetyl-3-(1-carboxyvinyl)-D-glucosamine + NADH + H+ (R03191, EC 1.3.1.98). Catalysed by UDP-N-acetylmuramate dehydrogenase: murB (KDN43_08790).
UDP-N-acetyl-3-(1-carboxyvinyl)-D-glucosamine <=> UDP-N-acetylmuramate. UDP-N-acetylmuramate + NADP+ <=> UDP-N-acetyl-3-(1-carboxyvinyl)-D-glucosamine + NADPH + H+ (R03192, EC 1.3.1.98). Catalysed by UDP-N-acetylmuramate dehydrogenase: murB.
Anthranilate <=> N-(5-Phospho-D-ribosyl)anthranilate. N-(5-Phospho-D-ribosyl)anthranilate + Diphosphate <=> Anthranilate + 5-Phospho-alpha-D-ribose 1-diphosphate (R01073, EC 2.4.2.18). Catalysed by anthranilate phosphoribosyltransferase: trpD (KDN43_03015).
1-(2-Carboxyphenylamino)-1-deoxy-D-ribulose 5-phosphate <=> Indoleglycerol phosphate. 1-(2-Carboxyphenylamino)-1-deoxy-D-ribulose 5-phosphate <=> Indoleglycerol phosphate + CO2 + H2O (R03508, EC 4.1.1.48). Catalysed by indole-3-glycerol phosphate synthase: trpC (KDN43_03010).
Indoleglycerol phosphate <=> L-Tryptophan. L-Serine + Indoleglycerol phosphate <=> L-Tryptophan + D-Glyceraldehyde 3-phosphate + H2O (R02722, EC 4.2.1.20). Catalysed by tryptophan synthase beta chain: trpB.
(2R)-3-Sulfolactate <=> 3-Sulfopyruvate. (2R)-3-Sulfolactate + NAD+ <=> 3-Sulfopyruvate + NADH + H+ (R07136, EC 1.1.1.37). Catalysed by malate dehydrogenase: KDN43_07475.
D-Glucuronate <=> D-Fructuronate (R01482, EC 5.3.1.12). Catalysed by glucuronate isomerase: uxaC (KDN43_04125).
L-Tyrosine <=> 3-(4-Hydroxyphenyl)pyruvate. L-Tyrosine + 2-Oxoglutarate <=> 3-(4-Hydroxyphenyl)pyruvate + L-Glutamate (R00734, EC 2.6.1.9). Catalysed by histidinol-phosphate aminotransferase: hisC.
O-Phospho-L-homoserine <=> L-Threonine. O-Phospho-L-homoserine + H2O <=> L-Threonine + Orthophosphate (R01466, EC 4.2.3.1). Catalysed by threonine synthase: thrC (KDN43_03495).
Pantothenate <=> D-4'-Phosphopantothenate. ATP + Pantothenate <=> ADP + D-4'-Phosphopantothenate (R03018, EC 2.7.1.33). Catalysed by type I pantothenate kinase: coaA (KDN43_08300).
D-Galacturonate <=> D-Tagaturonate (R01983, EC 5.3.1.12). Catalysed by glucuronate isomerase: uxaC.
GDP-mannose <=> GDP-4-dehydro-6-deoxy-D-mannose. GDP-mannose <=> GDP-4-dehydro-6-deoxy-D-mannose + H2O (R00888, EC 4.2.1.47). Catalysed by GDPmannose 4,6-dehydratase: gmd (KDN43_10210).
1D-myo-Inositol 3-phosphate <=> myo-Inositol. 1D-myo-Inositol 3-phosphate + H2O <=> myo-Inositol + Orthophosphate (R01187, EC 3.1.3.25). Catalysed by myo-inositol-1(or 4)-monophosphatase: KDN43_10055.
L-Arginine <=> Agmatine. L-Arginine <=> Agmatine + CO2 (R00566, EC 4.1.1.19). Catalysed by arginine decarboxylase: speA (KDN43_14400).
L-Glutamate <=> L-Glutamyl 5-phosphate. ATP + L-Glutamate <=> ADP + L-Glutamyl 5-phosphate (R00239, EC 2.7.2.11). Catalysed by glutamate 5-kinase: proB (KDN43_14435).
UDP-2-acetamido-2,6-dideoxy-beta-L-talose <=> UDP-N-acetyl-beta-L-fucosamine (R10676, EC 5.1.3.28). Catalysed by UDP-N-acetyl-L-fucosamine synthase: wecB (KDN43_10850).
L-Ornithine <=> L-Glutamate 5-semialdehyde. L-Ornithine + 2-Oxoglutarate <=> L-Glutamate 5-semialdehyde + L-Glutamate (R00667, EC 2.6.1.13). Catalysed by ornithine--oxo-acid transaminase: rocD (KDN43_03150).
Chorismate <=> Prephenate (R01715, EC 5.4.99.5). Catalysed by chorismate mutase: KDN43_04330.
Phenylpyruvate <=> L-Phenylalanine. L-Phenylalanine + 2-Oxoglutarate <=> Phenylpyruvate + L-Glutamate (R00694, EC 2.6.1.9). Catalysed by histidinol-phosphate aminotransferase: hisC.
CDP-diacylglycerol <=> Phosphatidylserine. CDP-diacylglycerol + L-Serine <=> CMP + Phosphatidylserine (R01800, EC 2.7.8.8). Catalysed by CDP-diacylglycerol---serine O-phosphatidyltransferase: pssA (KDN43_00220).
L-Glutamate 5-semialdehyde <=> L-Glutamate. L-Glutamate 5-semialdehyde + NADP+ + H2O <=> L-Glutamate + NADPH + H+ (R13148, EC 1.2.1.88). Catalysed by 1-pyrroline-5-carboxylate dehydrogenase: pruA (KDN43_08765).
O-Acetyl-L-serine + Hydrogen sulfide <=> L-Cysteine. O-Acetyl-L-serine + Hydrogen sulfide <=> L-Cysteine + Acetate (R00897, EC 2.5.1.47). Catalysed by cysteine synthase: cysK (KDN43_01885).
